Pyruvate metabolism in an organism or community that the file does not name
Subsystem of SRR9219823.asm1 (Gibbons-Lab/2021_microbiome_course_data), a genome-scale metabolic model of an organism or community that the file does not name. It holds 20 reactions and 43 genes.
The model file names no subsystems; reactions are grouped by the subsystem or pathway that their identifiers have in BiGG, VMH, KEGG or MetaCyc, so a group may be only a fragment of its pathway.

1. AADb
   Acetate + ATP ⇌ Acetyl-adenylate + Diphosphate  (cytosol)
   Genes: k141_116_69

2. AADa
   Acetyl-adenylate + CoA ⇌ Acetyl-CoA + AMP  (cytosol)
   Genes: k141_116_69

3. Acetaldehyde dehydrogenase (acetylating) (ACALD), EC 1.2.1.10
   Acetaldehyde + CoA + NAD+ ⇌ Acetyl-CoA + H+ + NADH  (cytosol)
   Genes: k141_104_90 or k141_117_35 or k141_133_32 or k141_82_101
   Rhea 23288, 23289; KEGG R00228; MetaNetX MNXR95210

4. Phosphotransacetylase (PTAr), EC 2.3.1.8
   Acetyl-CoA + Phosphate ⇌ Acetyl phosphate + CoA  (cytosol)
   Genes: k141_104_93 or k141_104_98 or k141_59_21
   Rhea 19521, 19522; KEGG R00230; MetaNetX MNXR103319

5. Acetate kinase (ACKr), EC 2.7.2.1, 2.7.2.15
   Acetate + ATP ⇌ Acetyl phosphate + ADP  (cytosol)
   Genes: k141_136_74 or k141_158_49 or k141_59_20
   Rhea 11352, 11353; KEGG R00315; MetaNetX MNXR95269

6. Succinyl-CoA:acetate CoA transferase (SUCOAACTr), EC 2.8.3.18
   Acetate + Succinyl-CoA ⇌ Acetyl-CoA + Succinate  (cytosol)
   Genes: k141_46_81
   Rhea 35711, 35712; KEGG R10343; MetaNetX MNXR104636

7. 2-alpha-Hydroxyethylthiamine diphosphate lipoamide (ACLS_d)
   Hydroxy ethyl Thiamin diphosphate + Lipoamide ⇌ S-Acetyldihydrolipoamide + Thiamine diphosphate  (cytosol)
   Genes: k141_47_27

8. Acetyl-CoA synthetase (ACS), EC 6.2.1.1
   Acetate + ATP + CoA → Acetyl-CoA + AMP + Diphosphate  (cytosol)
   Genes: k141_101_44 or k141_116_69
   Rhea 23176, 23177; KEGG R00235; MetaNetX MNXR95413

9. Alcohol dehydrogenase (L-lactaldehyde) (ALCD22_L), EC 1.1.1.21, 1.1.1.6, 1.1.1.78
   L-Lactaldehyde + NAD+ ⇌ H+ + Methylglyoxal + NADH  (cytosol)
   Genes: k141_29_80 or k141_82_106
   KEGG R02531, R10715; MetaNetX MNXR95715

10. Aldose reductase (acetol) (ALR3)
   Acetol cytosol + H+ + NADPH → (S)-Propane-1,2-diol + NADP+  (cytosol)
   Genes: k141_133_31 or k141_39_102
   MetaNetX MNXR95789

11. (S)-Malate:(acceptor) oxidoreductase (DMALRED), EC 1.1.5.4
   FAD + L-Malate → FADH2 + Oxaloacetate  (cytosol)
   Genes: k141_102_160
   Rhea 31291, 31292; KEGG R01257; MetaNetX MNXR97508

12. Oxaloacetate decarboxylase (OAADC), EC 1.1.1.38, 1.1.1.40, 4.1.1.3
   H+ + Oxaloacetate → CO2 + Pyruvate  (cytosol)
   Genes: k141_104_98 or k141_158_48
   Rhea 15641, 15642; KEGG R00217; MetaNetX MNXR102097

13. D-lactate dehydrogenase (LDH_D), EC 1.1.1.28
   D-Lactate + NAD+ ⇌ H+ + NADH + Pyruvate  (cytosol)
   Genes: k141_102_79 or k141_112_12 or k141_133_68
   Rhea 16369, 16370; KEGG R00704; MetaNetX MNXR101037

14. Pyruvate formate lyase (PFL), EC 2.3.1.54
   CoA + Pyruvate → Acetyl-CoA + Formate  (cytosol)
   Genes: k141_101_38 or k141_53_17 or k141_77_31 or (k141_101_38 and k141_77_32) or (k141_136_73 and k141_77_32) or (k141_53_16 and k141_53_17) or (k141_53_17 and k141_77_153) or (k141_77_153 and k141_77_154) or (k141_77_31 and k141_77_32) or (k141_101_38 and k141_77_31 and k141_77_32)
   Rhea 11844, 11845; KEGG R00212; MetaNetX MNXR102514

15. Pyruvate flavodoxin oxidoreductase (PFOR), EC 1.2.7.-, 1.2.7.1
   CoA + Flavodoxin (oxidized) - obsolete + H+ + Pyruvate → Acetyl-CoA + CO2 + Flavodoxin (reduced) - obsolete  (cytosol)
   Genes: (k141_112_9 and k141_157_108) or (k141_112_9 and k141_46_59)
   KEGG R10866; MetaNetX MNXR102515

16. D-Lactaldehyde NAD+ oxidoreductase (glutathione-formylating) (LALDO)
   Reduced glutathione + D-Lactaldehyde + NAD+ ⇌ H+ + (R)-S-Lactoylglutathione + NADH  (cytosol)
   Genes: k141_82_106
   KEGG R03082; MetaNetX MNXR101009

17. L LACD (L_LACD)
   2 Ferricytochrome c C42H52FeN8O6S2 + L-Lactate → 2 Ferrocytochrome c C42H53FeN8O6S2 + Pyruvate  (cytosol)
   Genes: k141_62_12
   MetaNetX MNXR101095

18. Sodium transport out via ABC system (NAabcO), EC 3.6.3.15, 3.6.3.7
   ATP [cytosol] + H2O [cytosol] + Sodium [cytosol] → ADP [cytosol] + H+ [cytosol] + Sodium [extracellular space] + Phosphate [cytosol]
   Genes: k141_44_43
   Rhea 14633, 14634; MetaNetX MNXR101802

19. Alcohol dehydrogenase  reverse rxn  acetaldehyde   ethanol (ALCD2ir), EC 1.1.1.1, 1.1.1.71
   Acetaldehyde + H+ + NADH ⇌ Ethanol + NAD+  (cytosol)
   Genes: k141_101_4 or k141_116_88 or k141_136_200 or k141_40_54 or k141_45_16 or k141_82_106 or k141_82_76
   Rhea 25290, 25291; KEGG R00754; MetaNetX MNXR95725

20. Alcohol dehydrogenase (ethanol) (ALCD2x), EC 1.1.1.1, 1.1.1.71
   Ethanol + NAD+ ⇌ Acetaldehyde + H+ + NADH  (cytosol)
   Genes: k141_104_88 or k141_117_35 or k141_39_102 or k141_40_54 or k141_45_16 or k141_82_106
   Rhea 25290, 25291; KEGG R00754; MetaNetX MNXR95725